Cardiolipin Biosynthesis CL(16:1(9Z)/20:4(5Z,8Z,11Z,14Z)/18:1(9Z)/22:6(4Z,7Z,10Z,13Z,16Z,19Z)) (SMP0211038)

Organism: Homo sapiens
Category: Metabolite Pathway / Metabolic

Description
Cardiolipin (CL) is an important component of the inner mitochondrial membrane where it constitutes about 20% of the total lipid composition. It is essential for the optimal function of numerous enzymes that are involved in mitochondrial energy metabolism (Wikipedia). Cardiolipin biosynthesis occurs mainly in the mitochondria, but there also exists an alternative synthesis route for CDP-diacylglycerol that takes place in the endoplasmic reticulum. This second route may supplement this pathway. All membrane-localized enzymes are coloured dark green in the image. First, dihydroxyacetone phosphate (or glycerone phosphate) from glycolysis is used by the cytosolic enzyme glycerol-3-phosphate dehydrogenase [NAD(+)] to synthesize sn-glycerol 3-phosphate. Second, the mitochondrial outer membrane enzyme glycerol-3-phosphate acyltransferase esterifies an acyl-group to the sn-1 position of sn-glycerol 3-phosphate to form 1-acyl-sn-glycerol 3-phosphate (lysophosphatidic acid or LPA). Third, the enzyme 1-acyl-sn-glycerol-3-phosphate acyltransferase converts LPA into phosphatidic acid (PA or 1,2-diacyl-sn-glycerol 3-phosphate) by esterifying an acyl-group to the sn-2 position of the glycerol backbone. PA is then transferred to the inner mitochondrial membrane to continue cardiolipin synthesis. Fourth, magnesium-dependent phosphatidate cytidylyltransferase catalyzes the conversion of PA into CDP-diacylglycerol. Fifth, CDP-diacylglycerol--glycerol-3-phosphate 3-phosphatidyltransferase synthesizes phosphatidylglycerophosphate (PGP). Sixth, phosphatidylglycerophosphatase and protein-tyrosine phosphatase dephosphorylates PGP to form phosphatidylglycerol (PG). Last, cardiolipin synthase catalyzes the synthesis of cardiolipin by transferring a phosphatidyl group from a second CDP-diacylglycerol to PG. It requires a divalent metal cation cofactor.

Reactions among these elements
1. Dihydroxyacetone phosphate + NADH => Glycerol 3-phosphate + NAD; catalysed by Glycerol-3-phosphate dehydrogenase [NAD(+)], cytoplasmic (GPD1)
2. LysoPA(16:1(9Z)/0:0) + Arachidonyl-CoA => PA(16:1(9Z)/20:4(5Z,8Z,11Z,14Z)) + Coenzyme A; catalysed by 1-Acyl-sn-glycerol-3-phosphate acyltransferase epsilon (AGPAT5)
3. Cytidine triphosphate + PA(16:1(9Z)/20:4(5Z,8Z,11Z,14Z)) => Pyrophosphate + CDP-DG(16:1(9Z)/20:4(5Z,8Z,11Z,14Z)); catalysed by Phosphatidate cytidylyltransferase 2 (CDS2)
4. CDP-DG(16:1(9Z)/20:4(5Z,8Z,11Z,14Z)) + Glycerol 3-phosphate => PGP(16:1(9Z)/20:4(5Z,8Z,11Z,14Z)) + Cytidine monophosphate; catalysed by CDP-diacylglycerol--glycerol-3-phosphate 3-phosphatidyltransferase, mitochondrial (PGS1)

Proteins
Glycerol-3-phosphate dehydrogenase [NAD(+)], cytoplasmic (GPD1, P21695); 1-Acyl-sn-glycerol-3-phosphate acyltransferase epsilon (AGPAT5, Q9NUQ2); Phosphatidate cytidylyltransferase 2 (CDS2, O95674); CDP-diacylglycerol--glycerol-3-phosphate 3-phosphatidyltransferase, mitochondrial (PGS1, Q32NB8); Phosphatidylglycerophosphatase and protein-tyrosine phosphatase 1 (PTPMT1, Q8WUK0); Cardiolipin synthase (CRLS1, Q9UJA2); Glycerol-3-phosphate acyltransferase

Genes in the diagram
GPAM

Metabolites
Arachidonyl-CoA; CDP-DG(16:1(9Z)/20:4(5Z,8Z,11Z,14Z)); CDP-DG(18:1(9Z)/22:6(4Z,7Z,10Z,13Z,16Z,19Z)); Coenzyme A; Cytidine monophosphate; Cytidine triphosphate; Dihydroxyacetone phosphate; Glycerol 3-phosphate; Hydrogen Ion; LysoPA(16:1(9Z)/0:0); NAD; NADH; PA(16:1(9Z)/20:4(5Z,8Z,11Z,14Z)); PG(16:0/16:0); PGP(16:1(9Z)/20:4(5Z,8Z,11Z,14Z)); Phosphate; Pyrophosphate; Water

References
PMID 16678169, PMID 21173190, PMID 22409430, PMID 16460752, PMID 24549054, PMID 7772607, PMID 14702039, PMID 17974005